# Cardiolipin Biosynthesis CL(13:0/a-13:0/18:2(9Z,11Z)/25:0) (PW272310)

Organism: Mus musculus
Category: Metabolic
Propagated by homology from PW197819

## Description
Cardiolipin (CL) is an important component of the inner mitochondrial membrane where it constitutes about 20% of the total lipid composition. It is essential for the optimal function of numerous enzymes that are involved in mitochondrial energy metabolism (Wikipedia). Cardiolipin biosynthesis occurs mainly in the mitochondria, but there also exists an alternative synthesis route for CDP-diacylglycerol that takes place in the endoplasmic reticulum. This second route may supplement this pathway. All membrane-localized enzymes are coloured dark green in the image. First, dihydroxyacetone phosphate (or glycerone phosphate) from glycolysis is used by the cytosolic enzyme glycerol-3-phosphate dehydrogenase [NAD(+)] to synthesize sn-glycerol 3-phosphate. Second, the mitochondrial outer membrane enzyme glycerol-3-phosphate acyltransferase esterifies an acyl-group to the sn-1 position of sn-glycerol 3-phosphate to form 1-acyl-sn-glycerol 3-phosphate (lysophosphatidic acid or LPA). Third, the enzyme 1-acyl-sn-glycerol-3-phosphate acyltransferase converts LPA into phosphatidic acid (PA or 1,2-diacyl-sn-glycerol 3-phosphate) by esterifying an acyl-group to the sn-2 position of the glycerol backbone. PA is then transferred to the inner mitochondrial membrane to continue cardiolipin synthesis. Fourth, magnesium-dependent phosphatidate cytidylyltransferase catalyzes the conversion of PA into CDP-diacylglycerol. Fifth, CDP-diacylglycerol--glycerol-3-phosphate 3-phosphatidyltransferase synthesizes phosphatidylglycerophosphate (PGP). Sixth, phosphatidylglycerophosphatase and protein-tyrosine phosphatase dephosphorylates PGP to form phosphatidylglycerol (PG). Last, cardiolipin synthase catalyzes the synthesis of cardiolipin by transferring a phosphatidyl group from a second CDP-diacylglycerol to PG. It requires a divalent metal cation cofactor.